Path2Models BMID000000140590: Purine metabolism
Organism: Methylobacterium extorquens (strain CM4 / NCIMB 13688)
88 reactions and 83 genes.
The model assigns no subsystems; reactions are grouped by the KEGG pathway of their KEGG reaction, so a group may be only a fragment of its pathway. Arrows are two-way because the pipeline did not curate directions.

- pyruvate + ATP ⇌ H(+) + ADP + phosphoenolpyruvate in the intracellular. ATP:pyruvate 2-O-phosphotransferase (EC 2.7.1.40), encoded by Mchl_1043 or Mchl_2971 or Mchl_2288.
- H(+) + pyruvate + GTP ⇌ H(+) + GDP(2-) + phosphoenolpyruvate in the intracellular. GTP:pyruvate 2-O-phosphotransferase (EC 2.7.1.40), encoded by Mchl_1043 or Mchl_2971 or Mchl_2288.
- thioredoxin + GDP(2-) ⇌ thioredoxin disulfide + H2O + dGDP in the intracellular. 2'-Deoxyguanosine 5'-diphosphate:oxidized-thioredoxin 2'-oxidoreductase (EC 1.17.4.1), encoded by Mchl_1231.
- dGDP + ADP ⇌ ATP + dGMP(2-) in the intracellular. ATP:dGMP phosphotransferase (EC 2.7.4.12, 2.7.4.8), encoded by Mchl_2277.
- H2O + dGMP(2-) ⇌ 2'-deoxyguanosine + phosphate in the intracellular. 2'-Deoxyguanosine 5'-monophosphate phosphohydrolase (EC 3.1.3.2, 3.1.3.31, 3.1.3.5, 3.1.3.6, 3.6.1.11), encoded by Mchl_4603.
- guanine + 2-deoxy-alpha-D-ribose 1-phosphate(2-) ⇌ 2'-deoxyguanosine + phosphate in the intracellular. Deoxyguanosine:orthophosphate ribosyltransferase (EC 2.4.2.1, 2.4.2.4), encoded by Mchl_3192.
- H2O + dGTP(3-) ⇌ H(+) + triphosphate(4-) + 2'-deoxyguanosine in the intracellular. dGTP triphosphohydrolase (EC 3.1.5.1), encoded by Mchl_3702.
- H(+) + dGMP(2-) + ADP ⇌ ATP + 2'-deoxyguanosine in the intracellular. ATP:deoxyguanosine 5'-phosphotransferase (EC 2.7.1.113, 2.7.1.74), encoded by Mchl_4603.
- H2O + dGTP(3-) ⇌ H(+) + diphosphate(3-) + dGMP(2-) in the intracellular. 2'-Deoxyguanosine 5'-triphosphate diphosphohydrolase (EC 3.5.4.25, 3.6.1.-, 3.6.1.19, 3.6.1.23, 3.6.1.55, 3.6.1.56), encoded by Mchl_0435.
- H2O + L-glutamine zwitterion + 5-phosphoribosyl diphosphate ⇌ diphosphate(3-) + 5-phosphonato-D-ribosylaminium(1-) + L-glutamate in the intracellular. 5-phosphoribosylamine:diphosphate phospho-alpha-D-ribosyltransferase (glutamate-amidating) (EC 2.4.2.14), encoded by Mchl_4300.
- H2O + 5'-xanthylate(2-) + ATP + L-glutamine zwitterion ⇌ 2 H(+) + diphosphate(3-) + GMP(3-) + AMP + L-glutamate in the intracellular. Xanthosine-5'-phosphate:L-glutamine amido-ligase (AMP-forming) (EC 6.3.4.1, 6.3.5.2), encoded by Mchl_3156 or Mchl_3746.
- H2O + ATP + L-glutamine zwitterion + N(2)-formyl-N(1)-(5-phospho-D-ribosyl)glycinamide(2-) ⇌ H(+) + 2-(Formamido)-N1-(5-prime-phosphoribosyl)acetamidine + ADP + L-glutamate + phosphate in the intracellular. 5'-Phosphoribosylformylglycinamide:L-glutamine amido-ligase (ADP-forming) (EC 6.3.5.3), encoded by Mchl_0012 or Mchl_0609 or Mchl_0610.
- H(+) + ATP + 2-(Formamido)-N1-(5-prime-phosphoribosyl)acetamidine ⇌ H(+) + 5-amino-1-(5-phosphonato-D-ribosyl)imidazol-3-ium + ADP + phosphate in the intracellular. 2-(Formamido)-N1-(5-phosphoribosyl)acetamidine cyclo-ligase (ADP-forming) (EC 6.3.3.1), encoded by Mchl_2338.
- 2 H(+) + 5-carboxylatoamino-1-(5-O-phosphonato-D-ribosyl)imidazole(3-) + ADP + phosphate ⇌ ATP + 5-amino-1-(5-phosphonato-D-ribosyl)imidazol-3-ium + bicarbonate in the intracellular. 5-amino-1-(5-phospho-D-ribosyl)imidazole:carbon-dioxide ligase (ADP-forming) (EC 6.3.4.18), encoded by Mchl_2239.
- 2 H(+) + diphosphate(3-) + GMP(3-) + AMP ⇌ NH4(+) + 5'-xanthylate(2-) + ATP in the intracellular. Xanthosine-5'-phosphate:ammonia ligase (AMP-forming) (EC 6.3.4.1, 6.3.5.2), encoded by Mchl_3156 or Mchl_3746.
- H2O + (S)-2-ureidoglycine ⇌ NH4(+) + (-)-ureidoglycolate in the intracellular. Ureidoglycine aminohydrolase (EC 3.5.3.-, 3.5.3.9), encoded by Mchl_2060.
- H(+) + adenine + H2O ⇌ NH4(+) + hypoxanthine in the intracellular. Adenine aminohydrolase (EC 3.5.4.2), encoded by Mchl_3740.
- hypoxanthine + 2-deoxy-alpha-D-ribose 1-phosphate(2-) ⇌ phosphate + 2'-deoxyinosine in the intracellular. Deoxyinosine:orthophosphate ribosyltransferase (EC 2.4.2.1, 2.4.2.4), encoded by Mchl_3192.
- hypoxanthine + 5-phosphoribosyl diphosphate ⇌ diphosphate(3-) + IMP(2-) in the intracellular. IMP:diphosphate phospho-D-ribosyltransferase (EC 2.4.2.8), encoded by Mchl_3087.
- H(+) + IMP(2-) + L-aspartate(1-) + GTP ⇌ 2 H(+) + GDP(2-) + N(6)-(1,2-dicarboxylatoethyl)-AMP(4-) + phosphate in the intracellular. IMP:L-aspartate ligase (GDP-forming) (EC 6.3.4.4), encoded by Mchl_0962.
- AMP + fumarate(2-) ⇌ N(6)-(1,2-dicarboxylatoethyl)-AMP(4-) in the intracellular. N6-(1,2-dicarboxyethyl)AMP AMP-lyase (fumarate-forming) (EC 4.3.2.2), encoded by Mchl_0959.
- H(+) + GMP(3-) + ATP ⇌ GDP(2-) + ADP in the intracellular. ATP:GMP phosphotransferase (EC 2.7.4.8), encoded by Mchl_2277.
- A 3'-phosphopolynucleotide + phosphate ⇌ GDP(2-) + A 3'-phosphopolynucleotide in the intracellular. polyribonucleotide:phosphate guanylyltransferase (EC 2.7.7.8), encoded by Mchl_4396.
- A 3'-phosphopolynucleotide + phosphate ⇌ A 3'-phosphopolynucleotide + ADP in the intracellular. polyribonucleotide:phosphate adenylyltransferase (EC 2.7.7.8), encoded by Mchl_4396.
- ATP + A 3'-phosphopolynucleotide ⇌ diphosphate(3-) + A 3'-phosphopolynucleotide in the intracellular. ATP:polynucleotide adenylyltransferase (EC 2.7.7.19, 2.7.7.48, 2.7.7.6), encoded by Mchl_2454 or Mchl_3521 or Mchl_4386 or Mchl_4387.
- A 3'-phosphopolynucleotide + GTP ⇌ diphosphate(3-) + A 3'-phosphopolynucleotide in the intracellular. GTP:RNA guanylyltransferase (DNA-directed) (EC 2.7.7.48, 2.7.7.6), encoded by Mchl_2454 or Mchl_3521 or Mchl_4386 or Mchl_4387.
- ATP ⇌ diphosphate(3-) + 3',5'-cyclic AMP(1-) in the intracellular. ATP diphosphate-lyase (cyclizing; 3',5'-cyclic-AMP-forming) (EC 4.6.1.1), encoded by Mchl_0617 or Mchl_3403 or Mchl_3512 or Mchl_5244.
- diphosphate(3-) + DNA ⇌ dATP + DNA in the intracellular. Deoxyadenosine 5'-triphosphate:DNA deoxynucleotidyltransferase (DNA-directed) (EC 2.7.7.7), encoded by Mchl_0003 or Mchl_0370 or Mchl_1177 or Mchl_1763 or Mchl_1866 or Mchl_2196 or Mchl_2694 or Mchl_4561 or Mchl_5119.
- ATP + dADP ⇌ dATP + ADP in the intracellular. ATP:dADP phosphotransferase (EC 2.7.4.6), encoded by Mchl_2288 or Mchl_1043 or Mchl_2971.
- pyruvate + dATP ⇌ H(+) + dADP + phosphoenolpyruvate in the intracellular. dATP:pyruvate 2-O-phosphotransferase (EC 2.7.1.40), encoded by Mchl_1043 or Mchl_2971 or Mchl_2288.
- thioredoxin + ADP ⇌ thioredoxin disulfide + H2O + dADP in the intracellular. 2'-Deoxyadenosine 5'-diphosphate:oxidized-thioredoxin 2'-oxidoreductase (EC 1.17.4.1), encoded by Mchl_1231.
- dADP + ADP ⇌ ATP + dAMP in the intracellular. ATP:dAMP phosphotransferase (EC 2.7.4.11, 2.7.4.3), encoded by Mchl_2458.
- H2O + dAMP ⇌ 2'-deoxyadenosine + phosphate in the intracellular. 2'-Deoxyadenosine 5'-monophosphate phosphohydrolase (EC 3.1.3.5), encoded by Mchl_4603.
- adenine + 2-deoxy-alpha-D-ribose 1-phosphate(2-) ⇌ 2'-deoxyadenosine + phosphate in the intracellular. Deoxyadenosine:orthophosphate ribosyltransferase (EC 2.4.2.1, 2.4.2.4), encoded by Mchl_3192.
- H(+) + dAMP + ADP ⇌ ATP + 2'-deoxyadenosine in the intracellular. ATP:deoxyadenosine 5'-phosphotransferase (EC 2.7.1.74, 2.7.1.76), encoded by Mchl_4603.
- pyruvate + dGTP(3-) ⇌ H(+) + dGDP + phosphoenolpyruvate in the intracellular. dGTP:pyruvate 2-O-phosphotransferase (EC 2.7.1.40), encoded by Mchl_1043 or Mchl_2971 or Mchl_2288.
- H(+) + ATP + dGDP ⇌ dGTP(3-) + ADP in the intracellular. ATP:dGDP phosphotransferase (EC 2.7.4.6), encoded by Mchl_2288 or Mchl_1043 or Mchl_2971.
- diphosphate(3-) + DNA ⇌ dGTP(3-) + DNA in the intracellular. Deoxyguanosine 5'-triphosphate:DNA deoxynucleotidyltransferase (DNA-directed) (EC 2.7.7.7), encoded by Mchl_0003 or Mchl_0370 or Mchl_1177 or Mchl_1763 or Mchl_1866 or Mchl_2196 or Mchl_2694 or Mchl_4561 or Mchl_5119.
- adenine + 5-phosphoribosyl diphosphate ⇌ diphosphate(3-) + AMP in the intracellular. AMP:diphosphate phospho-D-ribosyltransferase (EC 2.4.2.7, 2.4.2.8), encoded by Mchl_0611.
- 9H-xanthine + 5-phosphoribosyl diphosphate ⇌ diphosphate(3-) + 5'-xanthylate(2-) in the intracellular. XMP:pyrophosphate phosphoribosyltransferase (EC 2.4.2.22, 2.4.2.8), encoded by Mchl_3087.
- guanine + 5-phosphoribosyl diphosphate ⇌ diphosphate(3-) + GMP(3-) in the intracellular. GMP:diphosphate 5-phospho-alpha-D-ribosyltransferase (EC 2.4.2.22, 2.4.2.7, 2.4.2.8), encoded by Mchl_3087 or Mchl_0611.
- guanosine + phosphate ⇌ GMP(3-) + H2O in the intracellular. Guanosine 5'-monophosphate phosphohydrolase (EC 3.1.3.1, 3.1.3.2, 3.1.3.25, 3.1.3.31, 3.1.3.5, 3.1.3.6, 3.6.1.11), encoded by Mchl_4603.
- H2O + GTP ⇌ H(+) + diphosphate(3-) + GMP(3-) in the intracellular. GTP diphosphohydrolase (diphosphate-forming) (EC 3.5.4.25, 3.6.1.19, 3.6.1.55, 3.6.1.8, 3.6.1.9), encoded by Mchl_4281 or Mchl_0435.
- H(+) + ATP + sulfate ⇌ diphosphate(3-) + adenosine 5'-phosphosulfate in the intracellular. ATP:sulfate adenylyltransferase (EC 2.7.7.4), encoded by Mchl_2508 or Mchl_2509.
- H(+) + 3'-phosphoadenosine-5'-phosphosulfate + ADP ⇌ adenosine 5'-phosphosulfate + ATP in the intracellular. ATP:adenylylsulfate 3'-phosphotransferase (EC 2.7.1.25), encoded by Mchl_3825 or Mchl_4775 or Mchl_1807.
- H2O + ITP(3-) ⇌ H(+) + diphosphate(3-) + IMP(2-) in the intracellular. Inosine 5'-triphosphate pyrophosphohydrolase (EC 3.6.1.-, 3.6.1.19, 3.6.1.8), encoded by Mchl_4281 or Mchl_0435.
- inosine + phosphate ⇌ IMP(2-) + H2O in the intracellular. Inosine 5'-monophosphate phosphohydrolase (EC 3.1.3.1, 3.1.3.31, 3.1.3.5), encoded by Mchl_4603.
- H(+) + NADH(2-) + 5'-xanthylate(2-) ⇌ IMP(2-) + H2O + NAD(+) in the intracellular. IMP:NAD+ oxidoreductase (EC 1.1.1.205), encoded by Mchl_3166.
- IMP(2-) + H2O ⇌ 5-formamido-1-(5-phospho-D-ribosyl)imidazole-4-carboxamide(2-) in the intracellular. IMP 1,2-hydrolase (decyclizing) (EC 2.1.2.3, 3.5.4.10), encoded by Mchl_2789.
- 10-formyltetrahydrofolate(2-) + 5-amino-1-(5-phospho-D-ribosyl)imidazole-4-carboxamide(2-) ⇌ 5-formamido-1-(5-phospho-D-ribosyl)imidazole-4-carboxamide(2-) + (6S)-5,6,7,8-tetrahydrofolate in the intracellular. 10-Formyltetrahydrofolate:5'-phosphoribosyl-5-amino-4-imidazolecarboxamide formyltransferase (EC 2.1.2.3), encoded by Mchl_2789 or Mchl_0447 or Mchl_2337.
- ATP + 5-amino-1-(5-phospho-D-ribosyl)imidazole-4-carboxamide(2-) + formate ⇌ 5-formamido-1-(5-phospho-D-ribosyl)imidazole-4-carboxamide(2-) + ADP + phosphate in the intracellular. 5-formaminoimidazole-4-carboxamide-1-beta-D-ribofuranosyl 5'-monophosphate synthetase (EC 6.3.4.-), encoded by Mchl_2789.
- H(+) + N(2)-formyl-N(1)-(5-phospho-D-ribosyl)glycinamide(2-) + (6S)-5,6,7,8-tetrahydrofolate ⇌ 10-formyltetrahydrofolate(2-) + N(1)-(5-phospho-D-ribosyl)glycinamide(1-) in the intracellular. 10-Formyltetrahydrofolate:5'-phosphoribosylglycinamide formyltransferase (EC 2.1.2.2), encoded by Mchl_2337 or Mchl_0447 or Mchl_2789.
- H(+) + N(1)-(5-phospho-D-ribosyl)glycinamide(1-) + ADP + phosphate ⇌ glycine + ATP + 5-phosphonato-D-ribosylaminium(1-) in the intracellular. 5-Phospho-D-ribosylamine:glycine ligase (ADP-forming) (EC 6.3.4.13), encoded by Mchl_4180.
- hypoxanthine + D-ribose 5-phosphate ⇌ IMP(2-) + H2O in the intracellular. 5'-Inosinate phosphoribohydrolase (EC 3.2.2.12), encoded by Mchl_3087.
- H2O + hypoxanthine + NAD(+) ⇌ H(+) + NADH(2-) + 9H-xanthine in the intracellular. hypoxanthine:NAD+ oxidoreductase (EC 1.1.1.204, 1.17.1.4), encoded by Mchl_0795 or Mchl_0796 or Mchl_0797 or Mchl_1143 or Mchl_1144 or Mchl_1145 or Mchl_3041 or Mchl_3042 or Mchl_3958 or Mchl_3959 or Mchl_3960.
- H(+) + NADH(2-) + 7,9-dihydro-1H-purine-2,6,8(3H)-trione ⇌ 9H-xanthine + H2O + NAD(+) in the intracellular. xanthine:NAD+ oxidoreductase (EC 1.1.1.204, 1.17.1.4), encoded by Mchl_0795 or Mchl_0796 or Mchl_0797 or Mchl_1143 or Mchl_1144 or Mchl_1145 or Mchl_3041 or Mchl_3042 or Mchl_3958 or Mchl_3959 or Mchl_3960.
- 9H-xanthine + alpha-D-ribose 1-phosphate(2-) ⇌ xanthosine + phosphate in the intracellular. Xanthosine:orthophosphate ribosyltransferase (EC 2.4.2.-, 2.4.2.1), encoded by Mchl_3192.
- H2O + 5'-xanthylate(2-) ⇌ xanthosine + phosphate in the intracellular. Xanthosine 5'-phosphate phosphohydrolase (EC 3.1.3.5), encoded by Mchl_4603.
- H(+) + H2O + guanine ⇌ NH4(+) + 9H-xanthine in the intracellular. Guanine aminohydrolase (EC 3.5.4.3), encoded by Mchl_2046.
- 2 H(+) + urea + H2O ⇌ CO(2) + 2 NH4(+) in the intracellular. Urea amidohydrolase (EC 3.5.1.5), encoded by Mchl_1356 or Mchl_1357 or Mchl_1469 or Mchl_1470 or Mchl_1471 or Mchl_3242 or Mchl_3244.
- 2 H(+) + H2O + (-)-ureidoglycolate ⇌ CO(2) + 2 NH4(+) + glyoxylate in the intracellular. (S)-ureidoglycolate amidohydrolase (decarboxylating) (EC 3.5.3.19), encoded by Mchl_2059.
- H2O + hypoxanthine + dioxygen ⇌ 9H-xanthine + hydrogen peroxide in the intracellular. Hypoxanthine:oxygen oxidoreductase (EC 1.17.1.4, 1.17.3.2, 1.2.3.11), encoded by Mchl_0795 or Mchl_0796 or Mchl_0797 or Mchl_1143 or Mchl_1144 or Mchl_1145 or Mchl_3041 or Mchl_3042 or Mchl_3958 or Mchl_3959 or Mchl_3960.
- hydrogen peroxide + 7,9-dihydro-1H-purine-2,6,8(3H)-trione ⇌ 9H-xanthine + H2O + dioxygen in the intracellular. Xanthine:oxygen oxidoreductase (EC 1.17.3.2), encoded by Mchl_0795 or Mchl_0796 or Mchl_0797 or Mchl_1143 or Mchl_1144 or Mchl_1145 or Mchl_3041 or Mchl_3042 or Mchl_3958 or Mchl_3959 or Mchl_3960.
- H(+) + diphosphate(3-) + 5'-xanthylate(2-) ⇌ XTP(3-) + H2O in the intracellular. XTP pyrophosphohydrolase (EC 3.6.1.-, 3.6.1.19), encoded by Mchl_0435.
- H2O + ATP ⇌ H(+) + diphosphate(3-) + AMP in the intracellular. ATP diphosphohydrolase (diphosphate-forming) (EC 3.6.1.8, 6.5.1.1, 6.5.1.3), encoded by Mchl_4281.
- dITP + H2O ⇌ H(+) + diphosphate(3-) + dIMP in the intracellular. 2'-Deoxyinosine-5'-triphosphate pyrophosphohydrolase (EC 3.6.1.-, 3.6.1.19), encoded by Mchl_0435.
- diphosphate(3-) + 3',5'-cyclic GMP(1-) ⇌ GTP in the intracellular. GTP diphosphate-lyase (cyclizing; 3',5'-cyclic-GMP-forming) (EC 4.6.1.1, 4.6.1.2), encoded by Mchl_0617 or Mchl_3403 or Mchl_3512 or Mchl_5244.
- 5-phosphoribosyl diphosphate + 5-amino-4-imidazolecarboxyamide ⇌ diphosphate(3-) + 5-amino-1-(5-phospho-D-ribosyl)imidazole-4-carboxamide(2-) in the intracellular. 1-(5'-Phosphoribosyl)-5-amino-4-imidazolecarboxamide:pyrophosphate phosphoribosyltransferase (EC 2.4.2.7), encoded by Mchl_0611.
- (2S)-2-[5-amino-1-(5-O-phosphonato-beta-D-ribosyl)imidazole-4-carboxamido]succinate ⇌ 5-amino-1-(5-phospho-D-ribosyl)imidazole-4-carboxamide(2-) + fumarate(2-) in the intracellular. 1-(5'-Phosphoribosyl)-5-amino-4-(N-succinocarboxamide)-imidazole AMP-lyase (EC 4.3.2.2), encoded by Mchl_0959.
- H(+) + GTP + ADP ⇌ ATP + GDP(2-) in the intracellular. ATP:GDP phosphotransferase (EC 2.7.4.6, 2.7.4.8), encoded by Mchl_2288 or Mchl_1043 or Mchl_2971.
- hypoxanthine + alpha-D-ribose 1-phosphate(2-) ⇌ inosine + phosphate in the intracellular. inosine:phosphate alpha-D-ribosyltransferase (EC 2.4.2.1, 2.4.2.15, 2.4.2.44), encoded by Mchl_3192.
- H(+) + AMP + 5-phosphoribosyl diphosphate ⇌ ATP + D-ribose 5-phosphate in the intracellular. ATP:D-ribose-5-phosphate diphosphotransferase (EC 2.7.6.1), encoded by Mchl_4185.
- alpha-D-ribose 1-phosphate(2-) ⇌ D-ribose 5-phosphate in the intracellular. D-Ribose 1,5-phosphomutase (EC 5.4.2.2, 5.4.2.7), encoded by Mchl_2210 or Mchl_3113 or Mchl_4493.
- adenine + D-ribose 5-phosphate ⇌ AMP + H2O in the intracellular. AMP phosphoribohydrolase (EC 3.2.2.4), encoded by Mchl_0721.
- H(+) + (2S)-2-[5-amino-1-(5-O-phosphonato-beta-D-ribosyl)imidazole-4-carboxamido]succinate + ADP + phosphate ⇌ ATP + L-aspartate(1-) + 5-amino-1-(5-phosphonato-D-ribosyl)imidazole-4-carboxylate in the intracellular. 1-(5-Phosphoribosyl)-5-amino-4-carboxyimidazole:L-aspartate ligase (ADP-forming) (EC 6.3.2.6), encoded by Mchl_0598.
- 5-amino-1-(5-phosphonato-D-ribosyl)imidazole-4-carboxylate ⇌ 5-carboxylatoamino-1-(5-O-phosphonato-D-ribosyl)imidazole(3-) in the intracellular. 5-carboxyamino-1-(5-phospho-D-ribosyl)imidazole carboxymutase (EC 5.4.99.18), encoded by Mchl_2238.
- ATP + ADP ⇌ ATP + ADP in the intracellular. ATP:ADP phosphatransferase (EC 2.4.2.12, 2.7.4.6, 3.6.4.10), encoded by Mchl_2288 or Mchl_1043 or Mchl_2971.
- AMP + ATP ⇌ 2 ADP in the intracellular. ATP:AMP phosphotransferase (EC 2.7.4.3), encoded by Mchl_2458.
- H(+) + ATP + IDP ⇌ ITP(3-) + ADP in the intracellular. ATP:IDP phosphotransferase (EC 2.7.4.6), encoded by Mchl_2288.
- H(+) + 5-hydroxy-2-oxo-4-ureido-2,5-dihydro-1H-imidazole-5-carboxylate ⇌ 5-hydroxyisouric acid + H2O in the intracellular. 5-hydroxyisourate amidohydrolase (EC 3.5.2.17), encoded by Mchl_2064.
- 2 H(+) + guanosine 3',5'-bis(diphosphate) + phosphate ⇌ H(+) + guanosine 3'-diphosphate 5'-triphosphate + H2O in the intracellular. guanosine 3'-diphosphate 5'-triphosphate 5'-phosphohydrolase (EC 3.6.1.11, 3.6.1.40), encoded by Mchl_2342 or Mchl_3742.
- H2O + ATP ⇌ H(+) + ADP + phosphate in the intracellular. ATP phosphohydrolase (EC 3.6.3.6), encoded by Mchl_4281.
- dIDP + ATP ⇌ dITP + ADP in the intracellular. ATP:dIDP phosphotransferase (EC 2.7.4.6), encoded by Mchl_2288.
- H(+) + AMP + ADP ⇌ adenosine + ATP in the intracellular. ATP:adenosine 5'-phosphotransferase (EC 2.7.1.20, 2.7.1.74), encoded by Mchl_4603.
- adenosine + phosphate ⇌ AMP + H2O in the intracellular. Adenosine 5'-monophosphate phosphohydrolase (EC 3.1.3.1, 3.1.3.2, 3.1.3.31, 3.1.3.5, 3.1.3.6, 3.6.1.11, 3.6.1.5, 3.6.1.9), encoded by Mchl_4603.
- adenosine + phosphate ⇌ adenine + alpha-D-ribose 1-phosphate(2-) in the intracellular. Adenosine:phosphate alpha-D-ribosyltransferase (EC 2.4.2.1, 2.4.2.28), encoded by Mchl_3192.
- H2O + adenosine ⇌ adenine + beta-D-ribose in the intracellular. Adenosine ribohydrolase (EC 3.2.2.1, 3.2.2.7, 3.2.2.8), encoded by Mchl_3192.
- guanine + alpha-D-ribose 1-phosphate(2-) ⇌ guanosine + phosphate in the intracellular. guanosine:phosphate alpha-D-ribosyltransferase (EC 2.4.2.1, 2.4.2.15), encoded by Mchl_3192.

Genes: Mchl_1043, Mchl_2971, Mchl_2288, Mchl_4185, Mchl_2210, Mchl_3113, Mchl_4493, Mchl_1231, Mchl_2060, Mchl_4300, Mchl_4180, Mchl_2337, Mchl_0447, Mchl_2789, Mchl_2338, Mchl_0959, Mchl_0598, Mchl_4396, Mchl_0617, Mchl_3403, Mchl_3512, Mchl_5244, Mchl_2454, Mchl_3521, Mchl_4386, Mchl_4387, Mchl_0003, Mchl_0370, Mchl_1177, Mchl_1763, Mchl_1866, Mchl_2196, Mchl_2694, Mchl_4561, Mchl_5119, Mchl_2458, Mchl_0962, Mchl_4603, Mchl_0611, Mchl_3192, Mchl_0721, Mchl_3740, Mchl_3166, Mchl_3156, Mchl_3746, Mchl_3087, Mchl_2277, Mchl_2046, Mchl_1356, Mchl_1357, Mchl_1469, Mchl_1470, Mchl_1471, Mchl_3242, Mchl_3244, Mchl_2059, Mchl_2064, Mchl_2342, Mchl_3742, Mchl_2508, Mchl_2509, Mchl_3825, Mchl_4775, Mchl_1807, Mchl_0795, Mchl_0796, Mchl_0797, Mchl_1143, Mchl_1144, Mchl_1145, Mchl_3041, Mchl_3042, Mchl_3958, Mchl_3959, Mchl_3960, Mchl_0012, Mchl_0609, Mchl_0610, Mchl_4281, Mchl_0435, Mchl_3702, Mchl_2239, Mchl_2238